Lactobacillus casei UW4 (Tjmoutinho/Lactobacillus): Thiamine metabolism
Organism: Lacticaseibacillus casei UW4
7 reactions and 8 genes.
The model file names no subsystems; reactions are grouped by the subsystem or pathway that their identifiers have in BiGG, VMH, KEGG or MetaCyc, so a group may be only a fragment of its pathway.

reaction | equation | compartment | EC | gene rule | PMID
rxn00440_c: ATP:thiamine diphosphotransferase | ATP + Thiamin <=> AMP + TPP + H+ | cytosol | 2.7.6.2 | 1051661_._3_._peg_._1582 | -
rxn00438_c: ATP:thiamin-phosphate phosphotransferase | ATP + H+ + Thiamine phosphate <=> ADP + TPP | cytosol | 2.7.4.16 | 1051661_._3_._peg_._1061 | -
rxn01537_c: Thiamin hydrolase | H2O + Thiamin => H+ + Toxopyrimidine + 4-Methyl-5--2-hydroxyethyl-thiazole | cytosol | 3.5.99.2 | 1051661_._3_._peg_._380 or 1051661_._3_._peg_._2754 | -
rxn02484_c: ATP:4-amino-5-hydroxymethyl-2-methylpyrimidine 5-phosphotransferase | ATP + Toxopyrimidine <=> ADP + H+ + 4-Amino-5-phosphomethyl-2-methylpyrimidine | cytosol | 2.7.1.49 | 1051661_._3_._peg_._384 or 1051661_._3_._peg_._601 | -
rxn03108_c: ATP:4-amino-2-methyl-5-phosphomethylpyrimidine phosphotransferase | ATP + H+ + 4-Amino-5-phosphomethyl-2-methylpyrimidine <=> ADP + 4-Amino-2-methyl-5-diphosphomethylpyrimidine | cytosol | 2.7.4.7 | 1051661_._3_._peg_._384 or 1051661_._3_._peg_._601 | -
rxn02305_c: 2-methyl-4-amino-5-hydroxymethylpyrimidine-diphosphate:4-methyl-5-(2-phosphoethyl)-thiazole 2-methyl-4-aminopyridine-5-methenyltransferase | 4-Methyl-5--2-phosphoethyl-thiazole + 4-Amino-2-methyl-5-diphosphomethylpyrimidine <=> PPi + Thiamine phosphate | cytosol | 2.5.1.3 | 1051661_._3_._peg_._383 | -
rxn03075_c: ATP:4-methyl-5-(2-hydroxyethyl)-thiazole 2-phosphotransferase | ATP + 4-Methyl-5--2-hydroxyethyl-thiazole <=> ADP + H+ + 4-Methyl-5--2-phosphoethyl-thiazole | cytosol | 2.7.1.50 | 1051661_._3_._peg_._382 | -

Genes: 1051661_._3_._peg_._383, 1051661_._3_._peg_._384, 1051661_._3_._peg_._601, 1051661_._3_._peg_._1582, 1051661_._3_._peg_._380, 1051661_._3_._peg_._2754, 1051661_._3_._peg_._382, 1051661_._3_._peg_._1061